Tricarboxylic acid cycle and glyoxylate/dicarboxylate metabolism in Homo sapiens
Subsystem of ecModel_batch (SysBioChalmers/EnzymeConstrained_humanModels), a genome-scale metabolic model of Homo sapiens. It holds 58 reactions and 51 genes.
The model file names no subsystems; reactions are grouped by the subsystem or pathway that their identifiers have in BiGG, VMH, KEGG or MetaCyc, so a group may be only a fragment of its pathway.

1. HMR_8777
   hydroxypyruvate → CO2 + glycolaldehyde  (mitochondria)
   Genes: ALDH3B1 or ALDH3A2 or ALDH3A1 or ALDH3B2 or ALDH9A1 or ALDH7A1 or ALDH1A3

2. (arm) (arm_HMR_8778)
   glycolaldehyde + H2O + NAD+ → pmet_HMR_8778  (mitochondria)
   Genes: ALDH3A2 or ALDH2 or ALDH1B1 or ALDH9A1 or ALDH7A1

3. (arm) (arm_HMR_0710)
   isocitrate + NADP+ → pmet_HMR_0710  (cytosol)
   Genes: IDH1 or IDH2

4. (arm) (arm_HMR_3957)
   isocitrate + NAD+ → pmet_HMR_3957  (mitochondria)
   Genes: IDH3G or IDH3B or IDH3A

5. (arm) (arm_HMR_3958)
   isocitrate + NADP+ → pmet_HMR_3958  (mitochondria)
   Genes: IDH1 or IDH2

6. (arm) (arm_HMR_4111)
   oxalosuccinate → pmet_HMR_4111  (cytosol)
   Genes: IDH1 or IDH2

7. (arm) (arm_HMR_4112)
   oxalosuccinate → pmet_HMR_4112  (mitochondria)
   Genes: IDH1 or IDH2

8. (arm) (arm_HMR_4113)
   oxalosuccinate → pmet_HMR_4113  (peroxisome)
   Genes: IDH1 or IDH2

9. (arm) (arm_HMR_4147)
   CoA + GTP + succinate → pmet_HMR_4147  (mitochondria)
   Genes: KANK1 or SUCLA2 or SUCLG1 or SUCLG2

10. (No1) (HMR_4149No1)
   ATP [cytosol] + citrate [cytosol] + CoA [cytosol] + 1.73611e-05 prot_P53396 [extracellular] → acetyl-CoA [cytosol] + ADP [cytosol] + OAA [cytosol] + Pi [cytosol]
   Genes: ACLY

11. (arm) (arm_HMR_4139)
   H+ + NADH + OAA → pmet_HMR_4139  (cytosol)
   Genes: MDH1 or MDH1B

12. (arm) (arm_HMR_4209)
   AKG + thiamin-PP → pmet_HMR_4209  (mitochondria)
   Genes: OGDH or DHTKD1 or OGDHL

13. (arm) (arm_HMR_4454)
   citrate → pmet_HMR_4454  (cytosol)
   Genes: ACO1 or IREB2

14. (arm) (arm_HMR_4458)
   cis-aconitate + H2O → pmet_HMR_4458  (mitochondria)
   Genes: ACO2 or ACO1

15. (No1) (HMR_4465No1)
   H+ [cytosol] + hydroxypyruvate [cytosol] + NADPH [cytosol] + 4.2735e-06 prot_Q9UBQ7 [extracellular] → glycerate [cytosol] + NADP+ [cytosol]
   Genes: GRHPR

16. (arm) (arm_HMR_4585)
   H+ + NADPH + oxalosuccinate → pmet_HMR_4585  (cytosol)
   Genes: IDH1 or IDH2

17. (arm) (arm_HMR_4586)
   H+ + NADPH + oxalosuccinate → pmet_HMR_4586  (mitochondria)
   Genes: IDH1 or IDH2

18. (arm) (arm_HMR_4587)
   H+ + NADPH + oxalosuccinate → pmet_HMR_4587  (peroxisome)
   Genes: IDH1 or IDH2

19. (arm) (arm_HMR_4588)
   H+ + NADH + oxalosuccinate → pmet_HMR_4588  (mitochondria)
   Genes: IDH1 or IDH2

20. (arm) (arm_HMR_4589)
   cis-aconitate + H2O → pmet_HMR_4589  (mitochondria)
   Genes: ACO2 or ACO1

21. (arm) (arm_HMR_5297)
   AKG + CoA + NAD+ → pmet_HMR_5297  (mitochondria)
   Genes: DLD or OGDH or PDHX or DLST or DHTKD1 or OGDHL

22. (arm) (arm_HMR_6411)
   AKG + lipoamide → pmet_HMR_6411  (mitochondria)
   Genes: OGDH or DHTKD1 or OGDHL

23. (arm) (arm_HMR_6413)
   3-carboxy-1-hydroxypropyl-ThPP + lipoamide → pmet_HMR_6413  (mitochondria)
   Genes: OGDH or DHTKD1 or OGDHL

24. (No1) (HMR_8772No1)
   ATP [cytosol] + D-xylulose [cytosol] + 2.5025e-05 prot_P50053 [extracellular] → ADP [cytosol] + D-xylulose-1-phosphate [cytosol]
   Genes: KHK

25. (arm) (arm_HMR_8773)
   D-xylulose-1-phosphate → pmet_HMR_8773  (cytosol)
   Genes: ALDOC or ALDOB or ALDOA

26. (arm) (arm_HMR_8775)
   glycolaldehyde + H2O + NAD+ → pmet_HMR_8775  (cytosol)
   Genes: ALDH3B1 or ALDH3A2 or ALDH3A1 or ALDH3B2 or ALDH9A1 or ALDH7A1 or ALDH1A3

27. (arm) (arm_HMR_8780)
   glyoxalate + H2O + NAD+ → pmet_HMR_8780  (cytosol)
   Genes: LDHB or UEVLD or LDHC or LDHAL6A or LDHD or LDHAL6B

28. (No1) (HMR_8782No1)
   H+ [cytosol] + hydroxypyruvate [cytosol] + NADH [cytosol] + 4.2735e-06 prot_Q9UBQ7 [extracellular] → glycerate [cytosol] + NAD+ [cytosol]
   Genes: GRHPR

29. (reversible) (arm) (arm_HMR_4152_REV)
   ATP + CoA + succinate → pmet_HMR_4152_REV  (mitochondria)
   Genes: SUCLA2 or SUCLG1 or SUCLG2

30. (reversible) (arm) (arm_HMR_4454_REV)
   isocitrate → pmet_HMR_4454_REV  (cytosol)
   Genes: ACO1 or IREB2

31. (reversible) (arm) (arm_HMR_4456_REV)
   isocitrate → pmet_HMR_4456_REV  (mitochondria)
   Genes: ACO2 or ACO1

32. (reversible) (arm) (arm_HMR_4585_REV)
   isocitrate + NADP+ → pmet_HMR_4585_REV  (cytosol)
   Genes: IDH1 or IDH2

33. (reversible) (arm) (arm_HMR_4586_REV)
   isocitrate + NADP+ → pmet_HMR_4586_REV  (mitochondria)
   Genes: IDH1 or IDH2

34. (reversible) (arm) (arm_HMR_4587_REV)
   isocitrate + NADP+ → pmet_HMR_4587_REV  (peroxisome)
   Genes: IDH1 or IDH2

35. (reversible) (arm) (arm_HMR_4588_REV)
   isocitrate + NAD+ → pmet_HMR_4588_REV  (mitochondria)
   Genes: IDH1 or IDH2

36. (reversible) (arm) (arm_HMR_4589_REV)
   isocitrate → pmet_HMR_4589_REV  (mitochondria)
   Genes: ACO2 or ACO1

37. (reversible) (arm) (arm_HMR_4652_REV)
   succinate + ubiquinone → pmet_HMR_4652_REV  (mitochondria)
   Genes: SDHA or SDHB or SDHC or SDHD

38. (reversible) (arm) (arm_HMR_8743_REV)
   FAD + succinate → pmet_HMR_8743_REV  (mitochondria)
   Genes: SDHA or SDHB or SDHC or SDHD

39. (reversible) (arm) (arm_HMR_8773_REV)
   DHAP + glycolaldehyde → pmet_HMR_8773_REV  (cytosol)
   Genes: ALDOC or ALDOB or ALDOA

40. (arm) (arm_HMR_3787)
   acetoacetate + succinyl-CoA → pmet_HMR_3787  (mitochondria)
   Genes: OXCT1 or OXCT2

41. (No1) (HMR_4141No1)
   H+ [mitochondria] + NADH [mitochondria] + OAA [mitochondria] + 3.5251e-08 prot_P40926 [extracellular] → malate [mitochondria] + NAD+ [mitochondria]
   Genes: MDH2

42. (reversible) (No1) (HMR_4141_REVNo1)
   malate [mitochondria] + NAD+ [mitochondria] + 1.11111e-06 prot_P40926 [extracellular] → H+ [mitochondria] + NADH [mitochondria] + OAA [mitochondria]
   Genes: MDH2

43. (reversible) (No1) (HMR_4145_REVNo1)
   acetyl-CoA [mitochondria] + H2O [mitochondria] + OAA [mitochondria] + 1.66334e-06 prot_O75390 [extracellular] → citrate [mitochondria] + CoA [mitochondria]
   Genes: CS

44. (No1) (HMR_4145No1)
   citrate [mitochondria] + CoA [mitochondria] + 1.66334e-06 prot_O75390 [extracellular] → acetyl-CoA [mitochondria] + H2O [mitochondria] + OAA [mitochondria]
   Genes: CS

45. (arm) (arm_HMR_4456)
   citrate → pmet_HMR_4456  (mitochondria)
   Genes: ACO2 or ACO1

46. (No1) (HMR_5294No1)
   citrate [mitochondria] + 1.72533e-06 prot_Q8N0X4 [extracellular] → acetate [mitochondria] + OAA [mitochondria]
   Genes: CLYBL

47. (reversible) (arm) (arm_HMR_4458_REV)
   citrate → pmet_HMR_4458_REV  (mitochondria)
   Genes: ACO2 or ACO1

48. (reversible) (No1) (HMR_4410_REVNo1)
   malate [mitochondria] + 5.14403e-07 prot_P07954 [extracellular] → fumarate [mitochondria] + H2O [mitochondria]
   Genes: FH

49. (No1) (HMR_4410No1)
   fumarate [mitochondria] + H2O [mitochondria] + 1.36032e-06 prot_P07954 [extracellular] → malate [mitochondria]
   Genes: FH

50. (arm) (arm_HMR_4652)
   fumarate + ubiquinol → pmet_HMR_4652  (mitochondria)
   Genes: SDHA or SDHB or SDHC or SDHD

51. (arm) (arm_HMR_8743)
   FADH2 + fumarate → pmet_HMR_8743  (mitochondria)
   Genes: SDHA or SDHB or SDHC or SDHD

52. (arm) (arm_HMR_4152)
   ADP + Pi + succinyl-CoA → pmet_HMR_4152  (mitochondria)
   Genes: SUCLA2 or SUCLG1 or SUCLG2

53. (No1) (HMR_4408No1)
   fumarate [cytosol] + H2O [cytosol] + 1.36032e-06 prot_P07954 [extracellular] → malate [cytosol]
   Genes: FH

54. (reversible) (arm) (arm_HMR_4139_REV)
   malate + NAD+ → pmet_HMR_4139_REV  (cytosol)
   Genes: MDH1 or MDH1B

55. (reversible) (No1) (HMR_4408_REVNo1)
   malate [cytosol] + 5.14403e-07 prot_P07954 [extracellular] → fumarate [cytosol] + H2O [cytosol]
   Genes: FH

56. (No1) (HMR_6414No1)
   CoA [mitochondria] + S-succinyldihydrolipoamide [mitochondria] + 9.4162e-06 prot_P36957 [extracellular] → dihydrolipoamide [mitochondria] + succinyl-CoA [mitochondria]
   Genes: DLST

57. (reversible) (No1) (HMR_6414_REVNo1)
   dihydrolipoamide [mitochondria] + succinyl-CoA [mitochondria] + 0.000422155 prot_P36957 [extracellular] → CoA [mitochondria] + S-succinyldihydrolipoamide [mitochondria]
   Genes: DLST

58. (reversible) (arm) (arm_HMR_4147_REV)
   GDP + Pi + succinyl-CoA → pmet_HMR_4147_REV  (mitochondria)
   Genes: KANK1 or SUCLA2 or SUCLG1 or SUCLG2

Genes: ALDH3B1, ALDH3A2, ALDH3A1, ALDH3B2, ALDH9A1, ALDH7A1, ALDH1A3, IDH1, IDH2, OXCT1, OXCT2, IDH3G, IDH3B, IDH3A, MDH1, MDH1B, MDH2, CS, KANK1, SUCLA2, SUCLG1, SUCLG2, ACLY, OGDH, DHTKD1, OGDHL, FH, ACO1, IREB2, ACO2, GRHPR, SDHA, SDHB, SDHC, SDHD, CLYBL, DLD, PDHX, DLST, KHK, ALDOC, ALDOB, ALDOA, ALDH2, ALDH1B1, LDHB, UEVLD, LDHC, LDHAL6A, LDHD, LDHAL6B